Nucleotide Salvage Pathway in an organism or community that the file does not name
Subsystem of lane121s003955_bin.1.s (franciscozorrilla/soil_auxo), a genome-scale metabolic model of an organism or community that the file does not name. It holds 90 reactions and 47 genes.
The model file names no subsystems; reactions are grouped by the subsystem or pathway that their identifiers have in BiGG, VMH, KEGG or MetaCyc, so a group may be only a fragment of its pathway.

reaction | equation | compartment | EC | gene rule | PMID
2',3'-cyclic-nucleotide phosphodiesterase (UMP) (periplasm) | 2',3'-Cyclic UMP + H2O → 3 UMP + H+ | periplasm | 3.1.4.16 | NODE_4_length_301172_cov_102_433996_154 | -
3'-nucleotidase (UMP) (periplasm) | 3 UMP + H2O → Phosphate + Uridine | periplasm | 3.1.3.6 | NODE_4_length_301172_cov_102_433996_154 | -
2',3'-cyclic-nucleotide phosphodiesterase (CMP) (periplasm) | 2',3'-Cyclic CMP + H2O → 3 CMP + H+ | periplasm | 3.1.4.16 | NODE_4_length_301172_cov_102_433996_154 | -
3'-nucleotidase (CMP) (periplasm) | 3 CMP + H2O → Cytidine + Phosphate | periplasm | 3.1.3.6 | NODE_4_length_301172_cov_102_433996_154 | -
2',3'-cyclic-nucleotide phosphodiesterase (AMP) (periplasm) | 2',3'-Cyclic AMP + H2O → 3 AMP + H+ | periplasm | 3.1.4.16 | NODE_4_length_301172_cov_102_433996_154 | -
3'-nucleotidase (AMP) (periplasm) | 3 AMP + H2O → Adenosine + Phosphate | periplasm | 3.1.3.6 | NODE_4_length_301172_cov_102_433996_154 | -
2',3'-cyclic-nucleotide phosphodiesterase (GMP) (periplasm) | 2',3'-Cyclic GMP + H2O → Guanosine 3 phosphate + H+ | periplasm | 3.1.4.16 | NODE_4_length_301172_cov_102_433996_154 | -
3'-nucleotidase (GMP) (periplasm) | Guanosine 3 phosphate + H2O → Guanosine + Phosphate | periplasm | 3.1.3.6 | NODE_4_length_301172_cov_102_433996_154 | -
Adenylate cyclase | ATP → CAMP + Diphosphate | cytosol | 4.6.1.1 | - | -
3',5'-cyclic-nucleotide phosphodiesterase | CAMP + H2O → AMP + H+ | cytosol | 3.1.4.17, 3.1.4.53 | NODE_14_length_114976_cov_131_754010_82 | -
ADPribose diphosphatase | ADPribose + H2O → AMP + 2 H+ + Alpha-D-Ribose 5-phosphate | cytosol | 3.6.1.13 | NODE_33_length_24073_cov_109_369937_8 or NODE_4_length_301172_cov_102_433996_112 or NODE_7_length_205114_cov_160_359442_64 | -
Ap4A synthetase | 2 ATP + H+ → P1,P4-Bis(5'-adenosyl) tetraphosphate + Diphosphate | cytosol | 2.7.7 | NODE_6_length_243543_cov_150_669621_186 | -
Ap4A hydrolase | P1,P4-Bis(5'-adenosyl) tetraphosphate + H2O → 2 ADP + 2 H+ | cytosol | 3.6.1.41 | NODE_5_length_262356_cov_103_638728_32 | -
ATP amine hydrolysis (spontaneous) | ATP + H2O + H+ → ITP + Ammonium | cytosol | 3.5.4.17, 3.5.4.18 | none (spontaneous) | -
Nucleoside-triphosphatase (ITP) | H2O + ITP → H+ + IDP + Phosphate | cytosol | 3.6.1.5 | NODE_3_length_307176_cov_123_262818_26 | -
Nucleoside triphosphate pyrophosphorylase (itp) | H2O + ITP → H+ + IMP + Diphosphate | cytosol | 3.6.1.-, 3.6.1.8, 3.6.1.9 | NODE_4_length_301172_cov_102_433996_45 or NODE_8_length_197715_cov_103_274583_128 | -
5'-nucleotidase (IMP) | H2O + IMP → Inosine + Phosphate | cytosol | 3.1.3.5, 3.1.3.99 | NODE_21_length_83868_cov_101_699956_4 | -
Cytosine deaminase | Cytosine + H2O + H+ → Ammonium + Uracil | cytosol | 3.5.4.1 | NODE_1_length_615203_cov_120_834644_481 or NODE_20_length_86039_cov_126_943917_58 or NODE_3_length_307176_cov_123_262818_47 | -
Deoxyuridine phosphorylase | Deoxyuridine + Phosphate ⇌ 2-Deoxy-D-ribose 1-phosphate + Uracil | cytosol | 2.4.2.1, 2.4.2.2, 2.4.2.3, 2.4.2.4 | - | -
Purine-nucleoside phosphorylase (Deoxyadenosine) | Deoxyadenosine + Phosphate ⇌ 2-Deoxy-D-ribose 1-phosphate + Adenine | cytosol | 2.4.2.1 | - | -
Purine-nucleoside phosphorylase (Deoxyguanosine) | Deoxyguanosine + Phosphate ⇌ 2-Deoxy-D-ribose 1-phosphate + Guanine | cytosol | 2.4.2.1, 2.4.2.4 | - | -
Purine-nucleoside phosphorylase (Deoxyinosine) | Deoxyinosine + Phosphate ⇌ 2-Deoxy-D-ribose 1-phosphate + Hypoxanthine | cytosol | 2.4.2.1, 2.4.2.4 | - | -
Thymidine phosphorylase | Phosphate + Thymidine ⇌ 2-Deoxy-D-ribose 1-phosphate + Thymine | cytosol | 2.4.2.2, 2.4.2.4 | - | -
Hypoxanthine dehydrogenase | H2O + Hypoxanthine + Nicotinamide adenine dinucleotide → H+ + Nicotinamide adenine dinucleotide - reduced + Xanthine | cytosol | 1.17.1.4 | NODE_12_length_134796_cov_150_176508_84 or NODE_12_length_134796_cov_150_176508_85 or NODE_12_length_134796_cov_150_176508_88 | -
Xanthine dehydrogenase | H2O + Nicotinamide adenine dinucleotide + Xanthine → H+ + Nicotinamide adenine dinucleotide - reduced + Urate | cytosol | 1.17.1.4 | NODE_12_length_134796_cov_150_176508_84 or NODE_12_length_134796_cov_150_176508_85 or NODE_12_length_134796_cov_150_176508_88 | -
Hypoxanthine phosphoribosyltransferase (Hypoxanthine) | Hypoxanthine + 5-Phospho-alpha-D-ribose 1-diphosphate → IMP + Diphosphate | cytosol | 2.4.2.8 | NODE_6_length_243543_cov_150_669621_199 | -
Guanine phosphoribosyltransferase | Guanine + 5-Phospho-alpha-D-ribose 1-diphosphate → GMP + Diphosphate | cytosol | 2.4.2.22, 2.4.2.7, 2.4.2.8 | NODE_12_length_134796_cov_150_176508_68 or NODE_6_length_243543_cov_150_669621_199 | -
Guanylate kinase (GMP:ATP) | ATP + GMP ⇌ ADP + GDP | cytosol | 2.7.4.8 | - | -
5'-nucleotidase (GMP) | GMP + H2O → Guanosine + Phosphate | cytosol | 3.1.3.5 | NODE_21_length_83868_cov_101_699956_4 or NODE_4_length_301172_cov_102_433996_154 | -
Adenine deaminase | Adenine + H2O + H+ → Hypoxanthine + Ammonium | cytosol | 3.5.4.2 | NODE_4_length_301172_cov_102_433996_172 | -
Adenine phosphoribosyltransferase | Adenine + 5-Phospho-alpha-D-ribose 1-diphosphate → AMP + Diphosphate | cytosol | 2.4.2.7, 2.4.2.8 | NODE_12_length_134796_cov_150_176508_68 | -
Pyrimidine oxygenase | H+ + Nicotinamide adenine dinucleotide - reduced + O2 + Uracil → Nicotinamide adenine dinucleotide + Ureidoacrylate peracid | cytosol | - | NODE_29_length_38769_cov_111_123824_28 or NODE_7_length_205114_cov_160_359442_5 | -
Peroxyureidoacrylate hydrolase | H2O + Ureidoacrylate peracid → Carbamate + H+ + Peroxyaminoacrylate | cytosol | 3.5.1.110 | - | -
Carbamate deaminase | Carbamate + 2 H+ → CO2 + Ammonium | cytosol | 3.5.1.110, 4.2.1.104 | none (spontaneous) | -
Peroxyaminoacrylate reductase | Nicotinamide adenine dinucleotide - reduced + Peroxyaminoacrylate → 3-Aminoacrylate + H2O + Nicotinamide adenine dinucleotide | cytosol | - | NODE_4_length_301172_cov_102_433996_80 | -
3-aminoacrylate hydrolase | 3-Aminoacrylate + H2O + H+ → Malonate semialdehyde + Ammonium | cytosol | 3.5.1.- | NODE_1_length_615203_cov_120_834644_484 or NODE_4_length_301172_cov_102_433996_132 | -
Uracil phosphoribosyltransferase | 5-Phospho-alpha-D-ribose 1-diphosphate + Uracil → Diphosphate + UMP | cytosol | 2.4.2.9 | NODE_1_length_615203_cov_120_834644_480 or NODE_5_length_262356_cov_103_638728_68 | -
5'-nucleotidase (UMP) | H2O + UMP → Phosphate + Uridine | cytosol | 3.1.3.5 | NODE_21_length_83868_cov_101_699956_4 or NODE_4_length_301172_cov_102_433996_154 | -
Uridine kinase (GTP:Uridine) | GTP + Uridine → GDP + H+ + UMP | cytosol | 2.7.1.48 | - | -
UMP kinase | ATP + UMP ⇌ ADP + UDP | cytosol | 2.7.4.14, 2.7.4.22, 2.7.4.4 | - | -
Diguanylate cyclase | 2 GTP → Cyclic diguanosine monophosphate + 2 Diphosphate | cytosol | - | NODE_12_length_134796_cov_150_176508_19 or NODE_14_length_114976_cov_131_754010_79 or NODE_18_length_91237_cov_144_388021_15 or NODE_1_length_615203_cov_120_834644_158 or NODE_20_length_86039_cov_126_943917_12 or NODE_23_length_58662_cov_143_449603_47 or NODE_3_length_307176_cov_123_262818_141 | -
GTP amine hydrolysis (spontaneous) | GTP + H2O + H+ → Ammonium + XTP | cytosol | - | none (spontaneous) | -
Nucleoside triphosphate pyrophosphorylase (xtp) | H2O + XTP → H+ + Diphosphate + Xanthosine 5'-phosphate | cytosol | 3.6.1.-, 3.6.1.66 | NODE_4_length_301172_cov_102_433996_45 | -
5'-nucleotidase (XMP) | H2O + Xanthosine 5'-phosphate → Phosphate + Xanthosine | cytosol | 3.1.3.5 | NODE_21_length_83868_cov_101_699956_4 or NODE_4_length_301172_cov_102_433996_154 | -
Xanthosine hydrolase | H2O + Xanthosine → D-Ribose + Xanthine | cytosol | 3.2.2.1 | - | -
Linear diguanylate phosphodiesterase | 5-Phosphoguanylyl(3->5)guanosine + H2O → 2 GMP + H+ | cytosol | - | - | -
Nucleoside-diphosphate kinase (ATP:GDP) | ATP + GDP ⇌ ADP + GTP | cytosol | 2.7.4.6 | NODE_17_length_103321_cov_99_623232_4 | -
Nucleoside-diphosphate kinase (ATP:UDP) | ATP + UDP ⇌ ADP + UTP | cytosol | 2.7.4.6 | NODE_17_length_103321_cov_99_623232_4 | -
Nucleoside triphosphate pyrophosphorylase (utp) | H2O + UTP → H+ + Diphosphate + UMP | cytosol | 3.6.1.8, 3.6.1.9 | NODE_8_length_197715_cov_103_274583_128 | -
Nicotinate-nucleotide adenylyltransferase | ATP + H+ + Nicotinate D-ribonucleotide ⇌ Deamino-NAD+ + Diphosphate | cytosol | 2.7.7.1, 2.7.7.18 | - | -
5'-nucleotidase (CMP) | CMP + H2O → Cytidine + Phosphate | cytosol | 3.1.3.5, 3.1.3.91 | NODE_21_length_83868_cov_101_699956_4 or NODE_4_length_301172_cov_102_433996_154 | -
Cytidine deaminase | Cytidine + H2O + H+ → Ammonium + Uridine | cytosol | 3.5.4.5 | - | -
5'-nucleotidase (AMP) | AMP + H2O → Adenosine + Phosphate | cytosol | 3.1.3.5 | NODE_21_length_83868_cov_101_699956_4 or NODE_4_length_301172_cov_102_433996_154 | -
Nucleoside-triphosphatase (GTP) | GTP + H2O → GDP + H+ + Phosphate | cytosol | 3.6.1.15, 3.6.1.5, 3.6.5.1, 3.6.5.2, 3.6.5.3, 3.6.5.4, 3.6.5.5, 3.6.5.6 | NODE_3_length_307176_cov_123_262818_26 | -
Nucleoside triphosphate pyrophosphorylase (gtp) | GTP + H2O → GMP + H+ + Diphosphate | cytosol | 3.6.1.-, 3.6.1.8, 3.6.1.9 | NODE_1_length_615203_cov_120_834644_467 or NODE_4_length_301172_cov_102_433996_112 or NODE_8_length_197715_cov_103_274583_128 | -
Nucleoside triphosphate pyrophosphorylase (atp) | ATP + H2O → AMP + H+ + Diphosphate | cytosol | 3.6.1.8, 3.6.1.9 | NODE_8_length_197715_cov_103_274583_128 | -
Ribonucleoside-diphosphate reductase (ADP) | ADP + Reduced thioredoxin → DADP + H2O + Oxidized thioredoxin | cytosol | 1.17.4.1 | NODE_4_length_301172_cov_102_433996_254 or NODE_7_length_205114_cov_160_359442_88 | -
Nucleoside-diphosphate kinase (ATP:dADP) | ATP + DADP ⇌ ADP + DATP | cytosol | 2.7.4.6 | NODE_17_length_103321_cov_99_623232_4 | -
DATP amine hydrolysis (spontaneous) | DATP + H2O + H+ → DITP(4-) + Ammonium | cytosol | - | none (spontaneous) | -
Nucleoside triphosphate pyrophosphorylase (ditp) | DITP(4-) + H2O → DIMP C10H12N4O7P + H+ + Diphosphate | cytosol | 3.6.1.-, 3.6.1.66 | NODE_4_length_301172_cov_102_433996_45 or NODE_8_length_197715_cov_103_274583_128 | -
5'-nucleotidase (dIMP) | DIMP C10H12N4O7P + H2O → Deoxyinosine + Phosphate | cytosol | - | NODE_21_length_83868_cov_101_699956_4 | -
Nucleoside triphosphate pyrophosphorylase (datp) | DATP + H2O → DAMP + H+ + Diphosphate | cytosol | 3.6.1.19, 3.6.1.9 | NODE_8_length_197715_cov_103_274583_128 | -
5'-nucleotidase (dAMP) | DAMP + H2O → Deoxyadenosine + Phosphate | cytosol | 3.1.3.5, 3.1.3.89 | NODE_21_length_83868_cov_101_699956_4 or NODE_4_length_301172_cov_102_433996_154 | -
Ribonucleoside-diphosphate reductase (ADP) (glutaredoxin) | ADP + Glutaredoxin (reduced) → DADP + Glutaredoxin (oxidized) + H2O | cytosol | - | NODE_13_length_118753_cov_131_782509_59 or NODE_8_length_197715_cov_103_274583_40 or (NODE_13_length_118753_cov_131_782509_59 and NODE_8_length_197715_cov_103_274583_40) or (NODE_8_length_197715_cov_103_274583_40 and NODE_8_length_197715_cov_103_274583_41) | -
Ribonucleoside-diphosphate reductase (GDP) | GDP + Reduced thioredoxin → DGDP + H2O + Oxidized thioredoxin | cytosol | 1.17.4.1 | NODE_4_length_301172_cov_102_433996_254 or NODE_7_length_205114_cov_160_359442_88 | -
Nucleoside-diphosphate kinase (ATP:dGDP) | ATP + DGDP ⇌ ADP + DGTP | cytosol | 2.7.4.6 | NODE_17_length_103321_cov_99_623232_4 | -
Nucleoside triphosphate pyrophosphorylase (dgtp) | DGTP + H2O → DGMP + H+ + Diphosphate | cytosol | 3.6.1.-, 3.6.1.19, 3.6.1.9 | NODE_1_length_615203_cov_120_834644_467 or NODE_4_length_301172_cov_102_433996_112 or NODE_8_length_197715_cov_103_274583_128 | -
5'-nucleotidase (dGMP) | DGMP + H2O → Deoxyguanosine + Phosphate | cytosol | 3.1.3.5, 3.1.3.89 | NODE_21_length_83868_cov_101_699956_4 or NODE_4_length_301172_cov_102_433996_154 | -
Ribonucleoside-diphosphate reductase (GDP) (glutaredoxin) | GDP + Glutaredoxin (reduced) → DGDP + Glutaredoxin (oxidized) + H2O | cytosol | - | NODE_13_length_118753_cov_131_782509_59 or NODE_8_length_197715_cov_103_274583_40 or (NODE_13_length_118753_cov_131_782509_59 and NODE_8_length_197715_cov_103_274583_40) or (NODE_8_length_197715_cov_103_274583_40 and NODE_8_length_197715_cov_103_274583_41) | -
Ribonucleoside-diphosphate reductase (UDP) | Reduced thioredoxin + UDP → DUDP + H2O + Oxidized thioredoxin | cytosol | 1.17.4.1 | NODE_4_length_301172_cov_102_433996_254 or NODE_7_length_205114_cov_160_359442_88 | -
Nucleoside-diphosphate kinase (ATP:dUDP) | ATP + DUDP ⇌ ADP + DUTP | cytosol | 2.7.4.6 | NODE_17_length_103321_cov_99_623232_4 | -
DUTP diphosphatase | DUTP + H2O → DUMP + H+ + Diphosphate | cytosol | 3.6.1.-, 3.6.1.23, 3.6.1.9 | NODE_35_length_23289_cov_100_518525_17 or NODE_8_length_197715_cov_103_274583_128 | -
5'-nucleotidase (dUMP) | DUMP + H2O → Deoxyuridine + Phosphate | cytosol | 3.1.3.5, 3.1.3.89 | NODE_21_length_83868_cov_101_699956_4 or NODE_4_length_301172_cov_102_433996_154 | -
Deoxyuridine kinase (ATP:Deoxyuridine) | ATP + Deoxyuridine → ADP + DUMP + H+ | cytosol | 2.7.1.145, 2.7.1.21 | NODE_1_length_615203_cov_120_834644_422 or NODE_39_length_13568_cov_108_806760_10 | -
Thymidylate synthase | DUMP + 5,10-Methylenetetrahydrofolate → 7,8-Dihydrofolate + DTMP | cytosol | 2.1.1.45 | NODE_21_length_83868_cov_101_699956_42 | -
DTMP kinase | ATP + DTMP ⇌ ADP + DTDP | cytosol | 2.7.4.12, 2.7.4.13, 2.7.4.9 | NODE_4_length_301172_cov_102_433996_3 | -
Nucleoside-diphosphate kinase (ATP:dTDP) | ATP + DTDP ⇌ ADP + DTTP | cytosol | 2.7.4.6 | NODE_17_length_103321_cov_99_623232_4 | -
Nucleoside triphosphate pyrophosphorylase (dttp) | DTTP + H2O → DTMP + H+ + Diphosphate | cytosol | 3.6.1.19, 3.6.1.9 | NODE_8_length_197715_cov_103_274583_128 | -
5'-nucleotidase (dTMP) | DTMP + H2O → Phosphate + Thymidine | cytosol | 3.1.3.35, 3.1.3.5, 3.1.3.89 | NODE_21_length_83868_cov_101_699956_4 or NODE_4_length_301172_cov_102_433996_154 | -
Thymidine kinase (ATP:thymidine) | ATP + Thymidine → ADP + DTMP + H+ | cytosol | 2.7.1.145, 2.7.1.21 | NODE_1_length_615203_cov_120_834644_422 or NODE_39_length_13568_cov_108_806760_10 | -
Ribonucleoside-diphosphate reductase (UDP) (glutaredoxin) | Glutaredoxin (reduced) + UDP → DUDP + Glutaredoxin (oxidized) + H2O | cytosol | - | NODE_13_length_118753_cov_131_782509_59 or NODE_8_length_197715_cov_103_274583_40 or (NODE_13_length_118753_cov_131_782509_59 and NODE_8_length_197715_cov_103_274583_40) or (NODE_8_length_197715_cov_103_274583_40 and NODE_8_length_197715_cov_103_274583_41) | -
Deoxycytidine deaminase | Deoxycytidine + H2O + H+ → Deoxyuridine + Ammonium | cytosol | 3.5.4.5 | - | -
Nucleoside-diphosphate kinase (ATP:CDP) | ATP + CDP ⇌ ADP + CTP | cytosol | 2.7.4.6 | NODE_17_length_103321_cov_99_623232_4 | -
Nucleoside-triphosphatase (CTP) | CTP + H2O → CDP + H+ + Phosphate | cytosol | 3.6.1.15, 3.6.1.5 | NODE_3_length_307176_cov_123_262818_26 | -
Ribonucleoside-diphosphate reductase (CDP) | CDP + Reduced thioredoxin → DCDP + H2O + Oxidized thioredoxin | cytosol | 1.17.4.1 | NODE_4_length_301172_cov_102_433996_254 or NODE_7_length_205114_cov_160_359442_88 | -
Nucleoside-diphosphate kinase (ATP:dCDP) | ATP + DCDP ⇌ ADP + DCTP | cytosol | 2.7.4.6 | NODE_17_length_103321_cov_99_623232_4 | -
Nucleoside triphosphate pyrophosphorylase (dctp) | DCTP + H2O → DCMP + H+ + Diphosphate | cytosol | 3.6.1.12, 3.6.1.65, 3.6.1.9 | NODE_8_length_197715_cov_103_274583_128 or NODE_8_length_197715_cov_103_274583_89 | -
5'-nucleotidase (dCMP) | DCMP + H2O → Deoxycytidine + Phosphate | cytosol | 3.1.3.5, 3.1.3.89 | NODE_21_length_83868_cov_101_699956_4 or NODE_4_length_301172_cov_102_433996_154 | -
Ribonucleoside-diphosphate reductase (CDP) (glutaredoxin) | CDP + Glutaredoxin (reduced) → DCDP + Glutaredoxin (oxidized) + H2O | cytosol | - | NODE_13_length_118753_cov_131_782509_59 or NODE_8_length_197715_cov_103_274583_40 or (NODE_13_length_118753_cov_131_782509_59 and NODE_8_length_197715_cov_103_274583_40) or (NODE_8_length_197715_cov_103_274583_40 and NODE_8_length_197715_cov_103_274583_41) | -
Nucleoside triphosphate pyrophosphorylase (ctp) | CTP + H2O → CMP + H+ + Diphosphate | cytosol | 3.6.1.65, 3.6.1.8, 3.6.1.9 | NODE_8_length_197715_cov_103_274583_128 or NODE_8_length_197715_cov_103_274583_89 | -

Genes: NODE_4_length_301172_cov_102_433996_154, NODE_1_length_615203_cov_120_834644_484, NODE_4_length_301172_cov_102_433996_132, NODE_4_length_301172_cov_102_433996_172, NODE_33_length_24073_cov_109_369937_8, NODE_4_length_301172_cov_102_433996_112, NODE_7_length_205114_cov_160_359442_64, NODE_12_length_134796_cov_150_176508_68, NODE_5_length_262356_cov_103_638728_32, NODE_6_length_243543_cov_150_669621_186, NODE_1_length_615203_cov_120_834644_481, NODE_20_length_86039_cov_126_943917_58, NODE_3_length_307176_cov_123_262818_47, NODE_12_length_134796_cov_150_176508_19, NODE_14_length_114976_cov_131_754010_79, NODE_18_length_91237_cov_144_388021_15, NODE_1_length_615203_cov_120_834644_158, NODE_20_length_86039_cov_126_943917_12, NODE_23_length_58662_cov_143_449603_47, NODE_3_length_307176_cov_123_262818_141, NODE_4_length_301172_cov_102_433996_3, NODE_1_length_615203_cov_120_834644_422, NODE_39_length_13568_cov_108_806760_10, NODE_35_length_23289_cov_100_518525_17, NODE_8_length_197715_cov_103_274583_128, NODE_6_length_243543_cov_150_669621_199, NODE_12_length_134796_cov_150_176508_84, NODE_12_length_134796_cov_150_176508_85, NODE_12_length_134796_cov_150_176508_88, NODE_17_length_103321_cov_99_623232_4, NODE_21_length_83868_cov_101_699956_4, NODE_3_length_307176_cov_123_262818_26, NODE_1_length_615203_cov_120_834644_467, NODE_4_length_301172_cov_102_433996_45, NODE_8_length_197715_cov_103_274583_89, NODE_14_length_114976_cov_131_754010_82, NODE_4_length_301172_cov_102_433996_80, NODE_29_length_38769_cov_111_123824_28, NODE_7_length_205114_cov_160_359442_5, NODE_4_length_301172_cov_102_433996_254, NODE_7_length_205114_cov_160_359442_88, NODE_13_length_118753_cov_131_782509_59, NODE_8_length_197715_cov_103_274583_40, NODE_8_length_197715_cov_103_274583_41, NODE_21_length_83868_cov_101_699956_42, NODE_1_length_615203_cov_120_834644_480, NODE_5_length_262356_cov_103_638728_68